Glutathione metabolism in Lampropedia cohaerens
Subsystem of 1610491.6 (emmamglass/ProbioticsAndWomensHealth), a genome-scale metabolic model of Lampropedia cohaerens. It holds 11 reactions and 17 genes.
The model file names no subsystems; reactions are grouped by the subsystem or pathway that their identifiers have in BiGG, VMH, KEGG or MetaCyc, so a group may be only a fragment of its pathway.
Gene identifiers with a prefix, such as sdf:ACG33_09540, appear to be sequence matches in KEGG and can belong to other species.

1. S-adenosylmethioninamine:cadaverine 3-aminopropyltransferase (rxn12049_c), EC 2.5.1.16
   Cadaverine + S-Adenosylmethioninamine ⇌ Aminopropylcadaverine + H+ + 5-Methylthioadenosine  (cytosol)
   Genes: sdf:ACG33_09540 or scl:sce5848 or acra:BSY15_545

2. (5-Glutamyl)-peptide:amino-acid 5-glutamyltransferase (rxn11997_c), EC 2.3.2.2
   R-S-Glutathione + H2O ⇌ R-S-Cysteinylglycine + L-Glutamate  (cytosol)
   Genes: bph:Bphy_4543 or dhk:BO996_07200

3. Gamma-Glutamylcysteine Synthetase (rxn27893_c), EC 6.3.2.2
   L-Cysteine + ATP + L-Glutamate → gamma-Glutamylcysteine + ADP + Phosphate + H+  (cytosol)
   Genes: lih:L63ED372_02264 or afs:AFR_33185 or fal:FRAAL4489

4. Glutathione Synthase (rxn27892_c), EC 6.3.2.3
   ATP + Glycine + gamma-Glutamylcysteine → ADP + Phosphate + GSH + H+  (cytosol)
   Genes: rfr:Rfer_0765

5. Glutathione Reductase (Nadph) (rxn32133_c), EC 1.6.4.2, 1.8.1.7
   Oxidized glutathione + NADPH + H+ ⇌ NADP + 2 GSH  (cytosol)
   Genes: dhk:BO996_11000

6. GLUTATHIONE PEROXIDASE 6 (rxn33349_c), EC 1.11.1.9
   H2O2 + 2 GSH → 2 H2O + Oxidized glutathione  (cytosol)
   Genes: phb:HYN04_06700 or cdx:CDES_11790

7. Glutathione:L-Amino-Acid 5-Glutamyltransferase (rxn05952_c), EC 2.3.2.2
   L-Amino acid + GSH ⇌ (5-L-Glutamyl)-L-amino acid + Cys-Gly  (cytosol)
   Genes: bph:Bphy_4543 or dhk:BO996_07200

8. L-cysteinylglycine dipeptidase (rxn32991_c), EC 3.4.11.1, 3.4.11.2, 3.4.11.23
   Cys-Gly + H2O ⇌ Glycine + L-Cysteine  (cytosol)
   Genes: ack:C380_12715 or tid:Thein_1728 or aav:Aave_1844

9. Cytosol Aminopeptidase (rxn31689_c), EC 3.4.11.1, 3.4.11.2, 3.4.11.23
   R-S-Cysteinylglycine + H2O ⇌ R-S-Alanine + Glycine  (cytosol)
   Genes: ack:C380_12715 or tid:Thein_1728 or aav:Aave_1844

10. Glutathione Gamma-Glutamylaminopeptidase (rxn33431_c), EC 2.3.2.2, 3.4.19.13
   H2O + GSH ⇌ L-Glutamate + Cys-Gly  (cytosol)
   Genes: bph:Bphy_4543 or dhk:BO996_07200

11. Isocitrate Dehydrogenase (Nadp+) (rxn33806_c), EC 1.1.1.42
   NADP + Isocitrate → NADPH + CO2 + 2-Oxoglutarate  (cytosol)
   Genes: dac:Daci_3645 or dia:Dtpsy_1562